One subsystem of Lactobacillus plantarum strain TMW 1.277 (Tjmoutinho/Lactobacillus), a genome-scale metabolic model of Lactiplantibacillus plantarum: 7 reactions and 6 genes.
The model file names no subsystems; reactions are grouped by the subsystem or pathway that their identifiers have in BiGG, VMH, KEGG or MetaCyc, so a group may be only a fragment of its pathway.

reaction | equation | compartment | EC | gene rule | PMID
rxn04723 | H2O + NAD + 3-Methylsalicylaldehyde ⇌ NADH + 2 H+ + 3-Methylsalicylate | cytosol | 1.2.1.- | 1590_._470_._peg_._2172 | -
(2-naphthyl)methanol:NAD+ oxidoreductase | NAD + (2-Naphthyl)methanol ⇌ NADH + H+ + 2-Naphthaldehyde | cytosol | 1.1.1.1 | 1590_._470_._peg_._1389 or 1590_._470_._peg_._2416 or 1590_._470_._peg_._2586 or 1590_._470_._peg_._284 or 1590_._470_._peg_._3015 | -
rxn04737 | H2O + NAD + 2-Naphthaldehyde ⇌ NADH + 2 H+ + 2-Naphthoic acid | cytosol | 1.2.1.- | 1590_._470_._peg_._2172 | -
salicylaldehyde:NAD+ oxidoreductase | H2O + NAD + Salicylaldehyde ⇌ NADH + 2 H+ + SALC | cytosol | 1.2.1.-, 1.2.1.65 | 1590_._470_._peg_._2172 | -
1-hydroxymethylnaphthalene:NAD+ oxidoreductase | NAD + 1-Naphthalenemethanol ⇌ NADH + H+ + 1-Naphthaldehyde | cytosol | 1.1.1.1 | 1590_._470_._peg_._1389 or 1590_._470_._peg_._2416 or 1590_._470_._peg_._2586 or 1590_._470_._peg_._284 or 1590_._470_._peg_._3015 | -
rxn04727 | H2O + NAD + 1-Naphthaldehyde ⇌ NADH + 2 H+ + 1-Naphthoic acid | cytosol | 1.2.1.- | 1590_._470_._peg_._2172 | -
rxn04744 | H2O + NAD + 4-Hydroxymethylsalicylaldehyde ⇌ NADH + 2 H+ + 4-Hydroxymethylsalicylate | cytosol | 1.2.1.- | 1590_._470_._peg_._2172 | -

Genes: 1590_._470_._peg_._2172, 1590_._470_._peg_._1389, 1590_._470_._peg_._2416, 1590_._470_._peg_._2586, 1590_._470_._peg_._284, 1590_._470_._peg_._3015

Subsystem: Naphthalene degradation